MIT1002-GEM (C-CoMP-STC/GEM-mit1002): Carbon fixation in photosynthetic organisms
Organism: an organism or community that the file does not name
3 reactions and 3 genes.
The model file names no subsystems; reactions are grouped by the subsystem or pathway that their identifiers have in BiGG, VMH, KEGG or MetaCyc, so a group may be only a fragment of its pathway.

1. ATP:D-ribulose-5-phosphate 1-phosphotransferase (rxn01111_c0), EC 2.7.1.19
   ATP + D-Ribulose5-phosphate → ADP + H+ + D-Ribulose 1,5-bisphosphate  (cytosol)
   Genes: G_WP_014951296.1 [WP_014951296.1] or G_WP_014951296.1 [WP_014951296.1]

2. Sedoheptulose 1,7-bisphosphate D-glyceraldehyde-3-phosphate-lyase (rxn01334_c0), EC 4.1.2.13, 4.1.2.-
   Sedoheptulose 1,7-bisphosphate ⇌ Glycerone-phosphate + D-Erythrose4-phosphate  (cytosol)
   Genes: aldo [WP_049586194.1]

3. D-Fructose 6-phosphate:D-glyceraldehyde-3-phosphate glycolaldehyde transferase (rxn00785_c0), EC 2.2.1.1
   D-fructose-6-phosphate + Glyceraldehyde3-phosphate ⇌ D-Xylulose5-phosphate + D-Erythrose4-phosphate  (cytosol)
   Genes: tkt [WP_049586189.1]